Leptolyngbya_sp.O-77 (paromita98/RECONSTRUCTION-OF-GENOME-SCALE-METABOLIC-MODEL): PWY-8404
Organism: an organism or community that the file does not name
23 reactions and 11 genes.

reaction | equation | compartment | EC | gene rule | PMID
rxn00459_c0: 2-phospho-D-glycerate hydro-lyase (phosphoenolpyruvate-forming) | 2-Phospho-D-glycerate ⇌ H2O + Phosphoenolpyruvate | cytosol | 4.2.1.11 | NZ_AP017367_1_1406654_1407637 | -
rxn00148_c0: ATP:pyruvate 2-O-phosphotransferase | H+ + ADP + Phosphoenolpyruvate → Pyruvate + ATP | cytosol | 2.7.1.40 | NZ_AP017367_1_1684548_1682818 or NZ_AP017367_1_5405587_5404190 | -
rxn00304_c0: GTP:pyruvate 2-O-phosphotransferase | H+ + Phosphoenolpyruvate + GDP → Pyruvate + GTP | cytosol | 2.7.1.40 | NZ_AP017367_1_1684548_1682818 or NZ_AP017367_1_5405587_5404190 | -
rxn00411_c0: CTP:pyruvate 2-O-phosphotransferase | H+ + Phosphoenolpyruvate + CDP → Pyruvate + CTP | cytosol | 2.7.1.40 | NZ_AP017367_1_1684548_1682818 or NZ_AP017367_1_5405587_5404190 | -
rxn00460_c0: UTP:pyruvate 2-O-phosphotransferase | H+ + UDP + Phosphoenolpyruvate → Pyruvate + UTP | cytosol | 2.7.1.40 | NZ_AP017367_1_1684548_1682818 or NZ_AP017367_1_5405587_5404190 | -
rxn00517_c0: ITP:pyruvate 2-O-phosphotransferase | H+ + Phosphoenolpyruvate + IDP → Pyruvate + ITP | cytosol | 2.7.1.40 | NZ_AP017367_1_1684548_1682818 or NZ_AP017367_1_5405587_5404190 | -
rxn00840_c0: dATP:pyruvate 2-O-phosphotransferase | H+ + Phosphoenolpyruvate + dADP → Pyruvate + dATP | cytosol | 2.7.1.40 | NZ_AP017367_1_1684548_1682818 or NZ_AP017367_1_5405587_5404190 | -
rxn01354_c0: dGTP:pyruvate 2-O-phosphotransferase | H+ + Phosphoenolpyruvate + dGDP → Pyruvate + dGTP | cytosol | 2.7.1.40 | NZ_AP017367_1_1684548_1682818 or NZ_AP017367_1_5405587_5404190 | -
rxn01667_c0: NTP:pyruvate O2-phosphotransferase | H+ + Phosphoenolpyruvate + NDP → Pyruvate + NTP | cytosol | 2.7.1.40 | NZ_AP017367_1_1684548_1682818 or NZ_AP017367_1_5405587_5404190 | -
rxn00627_c0: ATP:D-fructose 1-phosphotransferase | ATP + D-Fructose → H+ + ADP + D-fructose-1-phosphate | cytosol | 2.7.1.3 | - | -
rxn01870_c0: D-Fructose 1-phosphate D-glyceraldehyde-3-phosphate-lyase | D-fructose-1-phosphate ⇌ Glycerone-phosphate + D-Glyceraldehyde | cytosol | 4.1.2.13, 4.1.2.7 | NZ_AP017367_1_614055_612979 | -
rxn00747_c0: D-glyceraldehyde-3-phosphate aldose-ketose-isomerase | Glyceraldehyde3-phosphate ⇌ Glycerone-phosphate | cytosol | 5.3.1.1 | NZ_AP017367_1_3207865_3208584 | -
rxn00786_c0: D-fructose-1,6-bisphosphate D-glyceraldehyde-3-phosphate-lyase (glycerone-phosphate-forming) | D-fructose-1,6-bisphosphate ⇌ Glycerone-phosphate + Glyceraldehyde3-phosphate | cytosol | 4.1.2.13, 4.1.2.7 | NZ_AP017367_1_614055_612979 | -
rxn01334_c0: Sedoheptulose 1,7-bisphosphate D-glyceraldehyde-3-phosphate-lyase | Sedoheptulose 1,7-bisphosphate ⇌ Glycerone-phosphate + D-Erythrose4-phosphate | cytosol | 4.1.2.13, 4.1.2.7 | NZ_AP017367_1_614055_612979 | -
rxn15116_c0: beta-D-fructose-1,6-bisphosphate D-glyceraldehyde-3-phosphate-lyase (glycerone-phosphate-forming) | 1,6-di-O-phosphonato-beta-D-fructofuranose ⇌ Glycerone-phosphate + Glyceraldehyde3-phosphate | cytosol | 4.1.2.13, 4.1.2.7 | NZ_AP017367_1_614055_612979 | -
rxn00781_c0: D-Glyceraldehyde-3-phosphate:NAD+ oxidoreductase(phosphorylating) | Phosphate + NAD + Glyceraldehyde3-phosphate ⇌ H+ + NADH + 1,3-Bisphospho-D-glycerate | cytosol | 1.2.1.12 | NZ_AP017367_1_245737_246747 or NZ_AP017367_1_2917620_2918612 or NZ_AP017367_1_4434917_4433934 | -
rxn01100_c0: ATP:3-phospho-D-glycerate 1-phosphotransferase | 3-Phosphoglycerate + ATP ⇌ ADP + 1,3-Bisphospho-D-glycerate | cytosol | 2.7.2.3 | NZ_AP017367_1_3010563_3011777 | -
rxn00780_c0: ATP:D-glyceraldehyde 3-phosphotransferase | ATP + D-Glyceraldehyde → H+ + ADP + Glyceraldehyde3-phosphate | cytosol | 2.7.1.28 | - | -
rxn01104_c0: 2,3-bisphospho-D-glycerate 2-phosphohydrolase | H2O + DPG → Phosphate + 2 H+ + 3-Phosphoglycerate | cytosol | 5.4.2.11, 3.1.3.13 | NZ_AP017367_1_5404072_5403413 | -
rxn01106_c0: 2-Phospho-D-glycerate 2,3-phosphomutase | 2-Phospho-D-glycerate ⇌ 3-Phosphoglycerate | cytosol | 5.4.2.12 | NZ_AP017367_1_1991916_1990384 or NZ_AP017367_1_5404072_5403413 | -
rxn02703_c0: ATP:sedoheptulose 1-phosphotransferase | ATP + Volemulose → ADP + Sedoheptulose 1-phosphate | cytosol | 2.7.1.3 | - | -
rxn02936_c0: 3-Phospho-D-erythronate hydro-lyase | 3-Phospho-D-erythronate ⇌ H2O + Phosphoenol-4-deoxy-3-tetrulosonate | cytosol | 4.2.1.11 | NZ_AP017367_1_1406654_1407637 | -
rxn15430_c0: ATP:sedoheptulose 1-phosphotransferase | ATP + beta-D-Sedoheptulose → ADP + Sedoheptulose 1-phosphate | cytosol | 2.7.1.3 | - | -

Genes: NZ_AP017367_1_1684548_1682818, NZ_AP017367_1_5405587_5404190, NZ_AP017367_1_1406654_1407637, NZ_AP017367_1_3207865_3208584, NZ_AP017367_1_245737_246747, NZ_AP017367_1_2917620_2918612, NZ_AP017367_1_4434917_4433934, NZ_AP017367_1_614055_612979, NZ_AP017367_1_3010563_3011777, NZ_AP017367_1_5404072_5403413, NZ_AP017367_1_1991916_1990384